Pentose and glucuronate interconversions - Lacticaseibacillus paracasei W56
KEGG pathway lcw00040
Organism: Lacticaseibacillus paracasei W56 (Prokaryotes > Bacteria > Bacilli > Lacticaseibacillus)
The steps and any description are KEGG's general ones. This genome's genes are matched to them by orthology.
Class: Metabolism > Carbohydrate metabolism

## Reactions
D-Xylulose <=> D-Xylulose 5-phosphate. ATP + D-Xylulose <=> ADP + D-Xylulose 5-phosphate (R01639, EC 2.7.1.17). Catalysed by xylulokinase: xylB (BN194_04060).
D-Glucose 1-phosphate => UDP-glucose. UTP + D-Glucose 1-phosphate <=> Diphosphate + UDP-glucose (R00289, EC 2.7.7.9). Catalysed by UTP--glucose-1-phosphate uridylyltransferase: cap4C (BN194_12280).
3-Dehydro-L-gulonate 6-phosphate => L-Xylulose 5-phosphate. 3-Dehydro-L-gulonate 6-phosphate + H+ <=> L-Xylulose 5-phosphate + CO2 (R07125, EC 4.1.1.85). Catalysed by 3-dehydro-L-gulonate-6-phosphate decarboxylase: sgbH (BN194_28550).
D-Xylulose <=> D-Lyxose (R01898, EC 5.3.1.15). Catalysed by D-lyxose ketol-isomerase: BN194_04050.
5-Dehydro-4-deoxy-D-glucuronate <=> (4S)-4,6-Dihydroxy-2,5-dioxohexanoate (R04383, EC 5.3.1.17). Catalysed by 4-deoxy-L-threo-5-hexosulose-uronate ketol-isomerase: kduI (BN194_28080).
2-Dehydro-3-deoxy-D-gluconate <=> (4S)-4,6-Dihydroxy-2,5-dioxohexanoate. 2-Dehydro-3-deoxy-D-gluconate + NAD+ <=> (4S)-4,6-Dihydroxy-2,5-dioxohexanoate + NADH + H+ (R01542, EC 1.1.1.127). Catalysed by 2-dehydro-3-deoxy-D-gluconate 5-dehydrogenase: ygcW (BN194_28090).
D-Ribulose 5-phosphate <=> D-Xylulose 5-phosphate (R01529, EC 5.1.3.1). Catalysed by ribulose-phosphate 3-epimerase: rpe (BN194_18000), rpe_2 (BN194_28630).
D-Ribitol 5-phosphate <=> D-Ribulose 5-phosphate. D-Ribitol 5-phosphate + NADP+ <=> D-Ribulose 5-phosphate + NADPH + H+ (R01525, EC 1.1.1.405). Catalysed by ribitol-5-phosphate 2-dehydrogenase (NADP+): tarJ (BN194_28680).
D-Ribulose 1-phosphate <=> Glycerone phosphate + Glycolaldehyde (R12696, EC 4.1.2.17). Catalysed by L-fuculose-phosphate aldolase: BN194_27880.
L-Ribulose 5-phosphate <=> L-Xylulose 5-phosphate (R03244, EC 5.1.3.22). Catalysed by L-ribulose-5-phosphate 3-epimerase: sgbU (BN194_28530).
L-Ribulose 5-phosphate <=> D-Xylulose 5-phosphate (R05850, EC 5.1.3.4). Catalysed by L-ribulose-5-phosphate 4-epimerase: araD (BN194_28510).
